One subsystem of SRR9275315.asm1 (Gibbons-Lab/2021_microbiome_course_data), a genome-scale metabolic model of an organism or community that the file does not name: 107 reactions and 17 genes.
The model file names no subsystems; reactions are grouped by the subsystem or pathway that their identifiers have in BiGG, VMH, KEGG or MetaCyc, so a group may be only a fragment of its pathway.

reaction | equation | compartment | EC | gene rule | PMID
2-acyl-glycerophospho-ethanolamine acyltransferase (n-C14:0) | 2-Acyl-sn-glycero-3-phosphoethanolamine (n-C14:0) + ATP + Tetradecanoate (n-C14:0) → AMP + Phosphatidylethanolamine (ditetradecanoyl, n-C14:0) + Diphosphate | cytosol | - | k141_310_67 or k141_97_118 | -
2-acyl-glycerophospho-ethanolamine acyltransferase (n-C16:0) | 2-Acyl-sn-glycero-3-phosphoethanolamine (n-C16:0) + ATP + Hexadecanoate (n-C16:0) → AMP + Phosphatidylethanolamine (dihexadecanoyl, n-C16:0) + Diphosphate | cytosol | 2.3.1.40 | k141_310_67 or k141_97_118 | -
2-acyl-glycerophospho-ethanolamine acyltransferase (n-C18:0) | 2-Acyl-sn-glycero-3-phosphoethanolamine (n-C18:0) + ATP + Octadecanoate (n-C18:0) → AMP + Phosphatidylethanolamine (dioctadecanoyl, n-C18:0) + Diphosphate | cytosol | 2.3.1.40 | k141_310_67 or k141_97_118 | -
2-acyl-glycerophospho-ethanolamine acyltransferase (n-C18:1) | 2-Acyl-sn-glycero-3-phosphoethanolamine (n-C18:1) + ATP + Octadecenoate (n-C18:1) → AMP + Phosphatidylethanolamine (dioctadec-11-enoyl, n-C18:1) + Diphosphate | cytosol | - | k141_310_67 or k141_97_118 | -
2-acyl-glycerophospho-glycerol acyltransferase (n-C16:0) | 2-Acyl-sn-glycero-3-phosphoglycerol (n-C16:0) + ATP + Hexadecanoate (n-C16:0) → AMP + Phosphatidylglycerol (dihexadecanoyl, n-C16:0) + Diphosphate | cytosol | - | k141_310_67 or k141_97_118 | -
Cardiolipin synthase (n-C16:0) | 2 Phosphatidylglycerol (dihexadecanoyl, n-C16:0) ⇌ Cardiolipin (tetrahexadecanoyl, n-C16:0) + Glycerol | cytosol | - | k141_123_127 | -
CLS | CDP-1,2-dihexadecanoylglycerol + Phosphatidylglycerol (dihexadecanoyl, n-C16:0) ⇌ Cardiolipin (tetrahexadecanoyl, n-C16:0) + CMP + H+ | cytosol | - | - | -
2-acyl-glycerophospho-glycerol acyltransferase (n-C18:1) | 2-Acyl-sn-glycero-3-phosphoglycerol (n-C18:1) + ATP + Octadecenoate (n-C18:1) → AMP + Phosphatidylglycerol (dioctadec-11-enoyl, n-C18:1) + Diphosphate | cytosol | - | k141_310_67 or k141_97_118 | -
Acyl-(acyl carrier protein):phosphate acyltransferase (C12:0) | Dodecanoyl-ACP (n-C12:0ACP) + H+ + Phosphate → Acyl carrier protein + Dodecanoly-phosphate (n-C12:0) | cytosol | - | k141_78_29 | -
Acyl-phosphate:glycerol-3-phosphate acyltransferase (C12:0) | Dodecanoly-phosphate (n-C12:0) + Glycerol 3-phosphate → 1-dodecanoyl-sn-glycerol 3-phosphate + H+ + Phosphate | cytosol | - | - | -
1-tetradecanoyl-sn-glycerol 3-phosphate O-acyltransferase (n-C12:0) | 1-dodecanoyl-sn-glycerol 3-phosphate + Dodecanoyl-ACP (n-C12:0ACP) → Acyl carrier protein + 1,2-didodecanoyl-sn-glycerol 3-phosphate | cytosol | 2.3.1.51 | k141_25_24 | -
CDP-diacylglycerol synthetase (n-C12:0) | CTP + H+ + 1,2-didodecanoyl-sn-glycerol 3-phosphate → CDP-1,2-didodecanoylglycerol + Diphosphate | cytosol | 2.7.7.41 | k141_266_14 | -
Phosphatidylglycerol synthase (n-C12:0) | CDP-1,2-didodecanoylglycerol + Glycerol 3-phosphate → CMP + H+ + Phosphatidylglycerophosphate (didodecanoyl, n-C12:0) | cytosol | 2.7.8.5 | - | -
Phosphatidylglycerol phosphate phosphatase (n-C14:0) | H2O + Phosphatidylglycerophosphate (didodecanoyl, n-C12:0) → Phosphatidylglycerol (didodecanoyl, n-C12:0) + Phosphate | cytosol | 3.1.3.27 | k141_278_30 | -
Phosphatidylserine syntase (n-C12:0) | CDP-1,2-didodecanoylglycerol + L-Serine → CMP + H+ + Phosphatidylserine (didodecanoyl, n-C12:0) | cytosol | 2.7.8.8 | k141_310_121 | -
Phosphatidylserine decarboxylase (n-C12:0) | H+ + Phosphatidylserine (didodecanoyl, n-C12:0) → CO2 + Phosphatidylethanolamine (didodecanoyl, n-C12:0) | cytosol | 4.1.1.65 | k141_310_120 | -
Acyl-(acyl carrier protein):phosphate acyltransferase (C14:1) | H+ + Phosphate + Cis-tetradec-7-enoyl-[acyl-carrier protein] (n-C14:1) → Acyl carrier protein + Tetradecanoyl-phosphate (n-C14:1) | cytosol | - | k141_78_29 | -
Acylphosphatase (C14:1) | H2O + Tetradecanoyl-phosphate (n-C14:1) → 2 H+ + Phosphate + Tetradecenoate (n-C14:1) | cytosol | - | - | -
2-acyl-glycerophospho-ethanolamine acyltransferase (n-C14:1) | 2-Acyl-sn-glycero-3-phosphoethanolamine (n-C14:1) + ATP + Tetradecenoate (n-C14:1) → AMP + Phosphatidylethanolamine (ditetradec-7-enoyl, n-C14:1) + Diphosphate | cytosol | - | k141_310_67 or k141_97_118 | -
2-acyl-glycerophospho-glycerol acyltransferase (n-C14:1) | 2-Acyl-sn-glycero-3-phosphoglycerol (n-C14:1) + ATP + Tetradecenoate (n-C14:1) → AMP + Phosphatidylglycerol (ditetradec-7-enoyl, n-C14:1) + Diphosphate | cytosol | - | k141_310_67 or k141_97_118 | -
Acyl-(acyl carrier protein):phosphate acyltransferase (C16:1) | H+ + Cis-hexadec-9-enoyl-[acyl-carrier protein] (n-C16:1) + Phosphate → Acyl carrier protein + Hexadecanoyl-phosphate (n-C16:1) | cytosol | - | k141_78_29 | -
Acylphosphatase (C16:1) | H2O + Hexadecanoyl-phosphate (n-C16:1) → 2 H+ + Hexadecenoate (n-C16:1) + Phosphate | cytosol | - | - | -
2-acyl-glycerophospho-ethanolamine acyltransferase (n-C16:1) | 2-Acyl-sn-glycero-3-phosphoethanolamine (n-C16:1) + ATP + Hexadecenoate (n-C16:1) → AMP + Phosphatidylethanolamine (dihexadec-9enoyl, n-C16:1) + Diphosphate | cytosol | - | k141_310_67 or k141_97_118 | -
2-acyl-glycerophospho-glycerol acyltransferase (n-C16:1) | 2-Acyl-sn-glycero-3-phosphoglycerol (n-C16:1) + ATP + Hexadecenoate (n-C16:1) → AMP + Phosphatidylglycerol (dihexadec-9-enoyl, n-C16:1) + Diphosphate | cytosol | - | k141_310_67 or k141_97_118 | -
Diacylglycerol kinase (n-C12:0) | 1,2-Diacyl-sn-glycerol (didodecanoyl, n-C12:0) + ATP → ADP + H+ + 1,2-didodecanoyl-sn-glycerol 3-phosphate | cytosol | - | - | -
Diacylglycerol kinase (n-C14:0) | 1,2-Diacyl-sn-glycerol (ditetradecanoyl, n-C14:0) + ATP → ADP + H+ + 1,2-ditetradecanoyl-sn-glycerol 3-phosphate | cytosol | - | - | -
CDP-diacylglycerol synthetase (n-C14:0) | CTP + H+ + 1,2-ditetradecanoyl-sn-glycerol 3-phosphate → CDP-1,2-ditetradecanoylglycerol + Diphosphate | cytosol | 2.7.7.41 | k141_266_14 | -
Phosphatidylglycerol synthase (n-C14:0) | CDP-1,2-ditetradecanoylglycerol + Glycerol 3-phosphate → CMP + H+ + Phosphatidylglycerophosphate (ditetradecanoyl, n-C14:0) | cytosol | - | - | -
Phosphatidylglycerol phosphate phosphatase (n-C14:0) | H2O + Phosphatidylglycerophosphate (ditetradecanoyl, n-C14:0) → Phosphatidylglycerol (ditetradecanoyl, n-C14:0) + Phosphate | cytosol | - | k141_278_30 | -
Diacylglycerol kinase (n-C14:1) | 1,2-Diacyl-sn-glycerol (ditetradec-7-enoyl, n-C14:1) + ATP → ADP + H+ + 1,2-ditetradec-7-enoyl-sn-glycerol 3-phosphate | cytosol | - | - | -
CDP-diacylglycerol synthetase (n-C14:1) | CTP + H+ + 1,2-ditetradec-7-enoyl-sn-glycerol 3-phosphate → CDP-1,2-ditetradec-7-enoylglycerol + Diphosphate | cytosol | 2.7.7.41 | k141_266_14 | -
Phosphatidylglycerol synthase (n-C14:1) | CDP-1,2-ditetradec-7-enoylglycerol + Glycerol 3-phosphate → CMP + H+ + Phosphatidylglycerophosphate (ditetradec-7-enoyl, n-C14:1) | cytosol | - | - | -
Phosphatidylglycerol phosphate phosphatase (n-C14:1) | H2O + Phosphatidylglycerophosphate (ditetradec-7-enoyl, n-C14:1) → Phosphatidylglycerol (ditetradec-7-enoyl, n-C14:1) + Phosphate | cytosol | - | k141_278_30 | -
Phosphatidylserine syntase (n-C14:1) | CDP-1,2-ditetradec-7-enoylglycerol + L-Serine → CMP + H+ + Phosphatidylserine (ditetradec-7-enoyl, n-C14:1) | cytosol | - | k141_310_121 | -
Phosphatidylserine decarboxylase (n-C14:1) | H+ + Phosphatidylserine (ditetradec-7-enoyl, n-C14:1) → CO2 + Phosphatidylethanolamine (ditetradec-7-enoyl, n-C14:1) | cytosol | - | k141_310_120 | -
Diacylglycerol kinase (n-C16:0) | 1,2-Diacyl-sn-glycerol (dihexadecanoyl, n-C16:0) + ATP → ADP + H+ + 1,2-dihexadecanoyl-sn-glycerol 3-phosphate | cytosol | 2.7.1.107 | - | -
CDP-diacylglycerol synthetase (n-C16:0) | CTP + H+ + 1,2-dihexadecanoyl-sn-glycerol 3-phosphate → CDP-1,2-dihexadecanoylglycerol + Diphosphate | cytosol | 2.7.7.41 | k141_266_14 | -
Phosphatidylglycerol synthase (n-C16:0) | CDP-1,2-dihexadecanoylglycerol + Glycerol 3-phosphate → CMP + H+ + Phosphatidylglycerophosphate (dihexadecanoyl, n-C16:0) | cytosol | 2.7.8.5 | k141_278_32 | -
Phosphatidylglycerol phosphate phosphatase (n-C16:0) | H2O + Phosphatidylglycerophosphate (dihexadecanoyl, n-C16:0) → Phosphatidylglycerol (dihexadecanoyl, n-C16:0) + Phosphate | cytosol | 3.1.3.27 | k141_278_30 | -
Diacylglycerol kinase (n-C16:1) | 1,2-Diacyl-sn-glycerol (dihexadec-9-enoyl, n-C16:1) + ATP → ADP + H+ + 1,2-dihexadec-9-enoyl-sn-glycerol 3-phosphate | cytosol | - | - | -
CDP-diacylglycerol synthetase (n-C16:1) | CTP + H+ + 1,2-dihexadec-9-enoyl-sn-glycerol 3-phosphate → CDP-1,2-dihexadec-9-enoylglycerol + Diphosphate | cytosol | 2.7.7.41 | k141_266_14 | -
Phosphatidylglycerol synthase (n-C16:1) | CDP-1,2-dihexadec-9-enoylglycerol + Glycerol 3-phosphate → CMP + H+ + Phosphatidylglycerophosphate (dihexadec-9-enoyl, n-C16:1) | cytosol | 2.7.8.5 | - | -
Phosphatidylglycerol phosphate phosphatase (n-C16:1) | H2O + Phosphatidylglycerophosphate (dihexadec-9-enoyl, n-C16:1) → Phosphatidylglycerol (dihexadec-9-enoyl, n-C16:1) + Phosphate | cytosol | 3.1.3.27 | k141_278_30 | -
Phosphatidylserine syntase (n-C16:1) | CDP-1,2-dihexadec-9-enoylglycerol + L-Serine → CMP + H+ + Phosphatidylserine (dihexadec-9-enoyl, n-C16:1) | cytosol | 2.7.8.8 | k141_310_121 | -
Phosphatidylserine decarboxylase (n-C16:1) | H+ + Phosphatidylserine (dihexadec-9-enoyl, n-C16:1) → CO2 + Phosphatidylethanolamine (dihexadec-9enoyl, n-C16:1) | cytosol | 4.1.1.65 | k141_310_120 | -
Diacylglycerol kinase (n-C18:0) | 1,2-Diacyl-sn-glycerol (dioctadecanoyl, n-C18:0) + ATP → ADP + H+ + 1,2-dioctadecanoyl-sn-glycerol 3-phosphate | cytosol | - | - | -
CDP-diacylglycerol synthetase (n-C18:0) | CTP + H+ + 1,2-dioctadecanoyl-sn-glycerol 3-phosphate → CDP-1,2-dioctadecanoylglycerol + Diphosphate | cytosol | 2.7.7.41 | k141_266_14 | -
Phosphatidylglycerol synthase (n-C18:0) | CDP-1,2-dioctadecanoylglycerol + Glycerol 3-phosphate → CMP + H+ + Phosphatidylglycerophosphate (dioctadecanoyl, n-C18:0) | cytosol | 2.7.8.5 | - | -
Phosphatidylglycerol phosphate phosphatase (n-C18:0) | H2O + Phosphatidylglycerophosphate (dioctadecanoyl, n-C18:0) → Phosphatidylglycerol (dioctadecanoyl, n-C18:0) + Phosphate | cytosol | 3.1.3.27 | k141_278_30 | -
Diacylglycerol kinase (n-C18:1) | 1,2-Diacyl-sn-glycerol (dioctadec-11-enoyl, n-C18:1) + ATP → ADP + H+ + 1,2-dioctadec-11-enoyl-sn-glycerol 3-phosphate | cytosol | - | - | -
CDP-diacylglycerol synthetase (n-C18:1) | CTP + H+ + 1,2-dioctadec-11-enoyl-sn-glycerol 3-phosphate → CDP-1,2-dioctadec-11-enoylglycerol + Diphosphate | cytosol | 2.7.7.41 | k141_266_14 | -
Phosphatidylglycerol synthase (n-C18:1) | CDP-1,2-dioctadec-11-enoylglycerol + Glycerol 3-phosphate → CMP + H+ + Phosphatidylglycerophosphate (dioctadec-11-enoyl, n-C18:1) | cytosol | 2.7.8.5 | - | -
Phosphatidylglycerol phosphate phosphatase (n-C18:1) | H2O + Phosphatidylglycerophosphate (dioctadec-11-enoyl, n-C18:1) → Phosphatidylglycerol (dioctadec-11-enoyl, n-C18:1) + Phosphate | cytosol | 3.1.3.27 | k141_278_30 | -
Lysophospholipase L2 (2-acylglycerophosphoethanolamine, n-C12:0) | 2-Acyl-sn-glycero-3-phosphoethanolamine (n-C12:0) + H2O → Dodecanoate (n-C12:0) + Sn-Glycero-3-phosphoethanolamine + H+ | cytosol | - | - | -
2-acyl-glycerophospho-ethanolamine acyltransferase (n-C12:0) | 2-Acyl-sn-glycero-3-phosphoethanolamine (n-C12:0) + ATP + Dodecanoate (n-C12:0) → AMP + Phosphatidylethanolamine (didodecanoyl, n-C12:0) + Diphosphate | cytosol | - | k141_310_67 or k141_97_118 | -
2-acyl-glycerophospho-glycerol acyltransferase (n-C12:0) | 2-Acyl-sn-glycero-3-phosphoglycerol (n-C12:0) + ATP + Dodecanoate (n-C12:0) → AMP + Phosphatidylglycerol (didodecanoyl, n-C12:0) + Diphosphate | cytosol | - | k141_310_67 or k141_97_118 | -
Glycerophosphodiester phosphodiesterase (Glycerophosphoethanolamine) | Sn-Glycero-3-phosphoethanolamine + H2O → Ethanolamine + Glycerol 3-phosphate + H+ | cytosol | 3.1.4.2, 3.1.4.46 | k141_224_151 or k141_337_11 or k141_51_46 or k141_51_47 | -
Glycerol-3-phosphate acyltransferase (C12:0) | Dodecanoyl-ACP (n-C12:0ACP) + Glycerol 3-phosphate → 1-dodecanoyl-sn-glycerol 3-phosphate + Acyl carrier protein | cytosol | 2.3.1.15 | k141_78_29 | -
Glycerol-3-phosphate acyltransferase (C14:1) | Glycerol 3-phosphate + Cis-tetradec-7-enoyl-[acyl-carrier protein] (n-C14:1) → 1-tetradec-7-enoyl-sn-glycerol 3-phosphate + Acyl carrier protein | cytosol | 2.3.1.15 | k141_78_29 | -
1-tetradec-7-enoyl-sn-glycerol 3-phosphate O-acyltransferase (n-C14:1) | 1-tetradec-7-enoyl-sn-glycerol 3-phosphate + Cis-tetradec-7-enoyl-[acyl-carrier protein] (n-C14:1) → Acyl carrier protein + 1,2-ditetradec-7-enoyl-sn-glycerol 3-phosphate | cytosol | 2.3.1.51 | k141_25_24 | -
Glycerol-3-phosphate acyltransferase (C16:1) | Glycerol 3-phosphate + Cis-hexadec-9-enoyl-[acyl-carrier protein] (n-C16:1) → 1-hexadec-9-enoyl-sn-glycerol 3-phosphate + Acyl carrier protein | cytosol | 2.3.1.15 | k141_78_29 | -
1-hexadec-7-enoyl-sn-glycerol 3-phosphate O-acyltransferase (n-C16:1) | 1-hexadec-9-enoyl-sn-glycerol 3-phosphate + Cis-hexadec-9-enoyl-[acyl-carrier protein] (n-C16:1) → Acyl carrier protein + 1,2-dihexadec-9-enoyl-sn-glycerol 3-phosphate | cytosol | 2.3.1.51 | k141_25_24 | -
Glycerol 3 phosphate dehydrogenase  NAD | Dihydroxyacetone phosphate + H+ + NADH ⇌ Glycerol 3-phosphate + NAD+ | cytosol | 1.1.1.8, 1.1.1.94 | k141_310_32 | -
Glycerol 3 phosphate dehydrogenase  menaquinone 7 | Glycerol 3-phosphate + Menaquinone 7 → Dihydroxyacetone phosphate + Menaquinol 7 | cytosol | - | k141_136_2 | -
Lysophospholipase L2 (2-acylglycerophosphoethanolamine, n-C14:1) | 2-Acyl-sn-glycero-3-phosphoethanolamine (n-C14:1) + H2O → Sn-Glycero-3-phosphoethanolamine + H+ + Tetradecenoate (n-C14:1) | cytosol | - | - | -
Lysophospholipase L2 (2-acylglycerophosphoethanolamine, n-C16:1) | 2-Acyl-sn-glycero-3-phosphoethanolamine (n-C16:1) + H2O → Sn-Glycero-3-phosphoethanolamine + H+ + Hexadecenoate (n-C16:1) | cytosol | - | - | -
Lysophospholipase L2 (2-acylglycerophosphoglycerol, n-C12:0) | 2-Acyl-sn-glycero-3-phosphoglycerol (n-C12:0) + H2O → Dodecanoate (n-C12:0) + Glycerophosphoglycerol + H+ | cytosol | - | - | -
Glycerophosphodiester phosphodiesterase (Glycerophosphoglycerol) | Glycerophosphoglycerol + H2O → Glycerol 3-phosphate + Glycerol + H+ | cytosol | 3.1.4.46 | k141_224_151 or k141_337_11 | -
Phosphatidylglycerol phosphate phosphatase (periplasm, n-C14:0) | H2O + Phosphatidylglycerophosphate (didodecanoyl, n-C12:0) → Phosphatidylglycerol (didodecanoyl, n-C12:0) + Phosphate | periplasm | 3.1.3.27 | k141_278_30 | -
Cardiolipin synthase (periplasmic, n-C12:0) | 2 Phosphatidylglycerol (didodecanoyl, n-C12:0) ⇌ Cardiolipin (tetradodecanoyl, n-C12:0) + Glycerol | periplasm | - | k141_123_127 or k141_269_79 | -
Cardiolipin hydrolase (periplasm, n-C12:0) | Cardiolipin (tetradodecanoyl, n-C12:0) + H2O → H+ + 1,2-didodecanoyl-sn-glycerol 3-phosphate + Phosphatidylglycerol (didodecanoyl, n-C12:0) | periplasm | - | - | -
Phosphatidate phosphatase (periplasmic, n-C12:0) | H2O + 1,2-didodecanoyl-sn-glycerol 3-phosphate → 1,2-Diacyl-sn-glycerol (didodecanoyl, n-C12:0) + Phosphate | periplasm | - | - | -
Phospholipase A1 (phosphatidylglycerol, n-C12:0) (periplasm) | H2O + Phosphatidylglycerol (didodecanoyl, n-C12:0) → 2-Acyl-sn-glycero-3-phosphoglycerol (n-C12:0) + Dodecanoate (n-C12:0) + H+ | periplasm | - | - | -
Cardiolipin synthase (periplasmic, n-C14:0) | 2 Phosphatidylglycerol (ditetradecanoyl, n-C14:0) ⇌ Cardiolipin (tetratetradecanoyl, n-C14:0) + Glycerol | periplasm | - | k141_123_127 or k141_269_79 | -
Cardiolipin hydrolase (periplasm, n-C14:0) | Cardiolipin (tetratetradecanoyl, n-C14:0) + H2O → H+ + 1,2-ditetradecanoyl-sn-glycerol 3-phosphate + Phosphatidylglycerol (ditetradecanoyl, n-C14:0) | periplasm | - | - | -
Phosphatidate phosphatase (periplasmic, n-C14:0) | H2O + 1,2-ditetradecanoyl-sn-glycerol 3-phosphate → 1,2-Diacyl-sn-glycerol (ditetradecanoyl, n-C14:0) + Phosphate | periplasm | - | - | -
Cardiolipin synthase (periplasmic, n-C14:1) | 2 Phosphatidylglycerol (ditetradec-7-enoyl, n-C14:1) ⇌ Cardiolipin (tetratetradec-7-enoyl, n-C14:1) + Glycerol | periplasm | - | k141_123_127 or k141_269_79 | -
Cardiolipin hydrolase (periplasm, n-C14:1) | Cardiolipin (tetratetradec-7-enoyl, n-C14:1) + H2O → H+ + 1,2-ditetradec-7-enoyl-sn-glycerol 3-phosphate + Phosphatidylglycerol (ditetradec-7-enoyl, n-C14:1) | periplasm | - | - | -
Phosphatidate phosphatase (periplasmic, n-C14:1) | H2O + 1,2-ditetradec-7-enoyl-sn-glycerol 3-phosphate → 1,2-Diacyl-sn-glycerol (ditetradec-7-enoyl, n-C14:1) + Phosphate | periplasm | - | - | -
Phospholipase A1 (phosphatidylglycerol, n-C14:1) (periplasm) | H2O + Phosphatidylglycerol (ditetradec-7-enoyl, n-C14:1) → 2-Acyl-sn-glycero-3-phosphoglycerol (n-C14:1) + H+ + Tetradecenoate (n-C14:1) | periplasm | - | - | -
Cardiolipin synthase (periplasmic, n-C16:0) | 2 Phosphatidylglycerol (dihexadecanoyl, n-C16:0) ⇌ Cardiolipin (tetrahexadecanoyl, n-C16:0) + Glycerol | periplasm | - | k141_123_127 or k141_269_79 | -
Cardiolipin hydrolase (periplasm, n-C16:0) | Cardiolipin (tetrahexadecanoyl, n-C16:0) + H2O → H+ + 1,2-dihexadecanoyl-sn-glycerol 3-phosphate + Phosphatidylglycerol (dihexadecanoyl, n-C16:0) | periplasm | - | - | -
Phosphatidate phosphatase (periplasmic, n-C16:0) | H2O + 1,2-dihexadecanoyl-sn-glycerol 3-phosphate → 1,2-Diacyl-sn-glycerol (dihexadecanoyl, n-C16:0) + Phosphate | periplasm | 3.1.3.4 | - | -
Phospholipase A1 (phosphatidylglycerol, n-C16:0) (periplasm) | H2O + Phosphatidylglycerol (dihexadecanoyl, n-C16:0) → 2-Acyl-sn-glycero-3-phosphoglycerol (n-C16:0) + H+ + Hexadecanoate (n-C16:0) | periplasm | - | - | -
Cardiolipin synthase (periplasmic, n-C16:1) | 2 Phosphatidylglycerol (dihexadec-9-enoyl, n-C16:1) ⇌ Cardiolipin (tetrahexadec-9-enoyl, n-C16:1) + Glycerol | periplasm | - | k141_123_127 or k141_269_79 | -
Cardiolipin hydrolase (periplasm, n-C16:1) | Cardiolipin (tetrahexadec-9-enoyl, n-C16:1) + H2O → H+ + 1,2-dihexadec-9-enoyl-sn-glycerol 3-phosphate + Phosphatidylglycerol (dihexadec-9-enoyl, n-C16:1) | periplasm | - | - | -
Phosphatidate phosphatase (periplasmic, n-C16:1) | H2O + 1,2-dihexadec-9-enoyl-sn-glycerol 3-phosphate → 1,2-Diacyl-sn-glycerol (dihexadec-9-enoyl, n-C16:1) + Phosphate | periplasm | - | - | -
Phospholipase A1 (phosphatidylglycerol, n-C16:1) (periplasm) | H2O + Phosphatidylglycerol (dihexadec-9-enoyl, n-C16:1) → 2-Acyl-sn-glycero-3-phosphoglycerol (n-C16:1) + H+ + Hexadecenoate (n-C16:1) | periplasm | - | - | -
Cardiolipin synthase (periplasmic, n-C18:0) | 2 Phosphatidylglycerol (dioctadecanoyl, n-C18:0) ⇌ Cardiolipin (tetraoctadecanoyl, n-C18:0) + Glycerol | periplasm | - | k141_123_127 or k141_269_79 | -
Cardiolipin hydrolase (periplasm, n-C18:0) | Cardiolipin (tetraoctadecanoyl, n-C18:0) + H2O → H+ + 1,2-dioctadecanoyl-sn-glycerol 3-phosphate + Phosphatidylglycerol (dioctadecanoyl, n-C18:0) | periplasm | - | - | -
Phosphatidate phosphatase (periplasmic, n-C18:0) | H2O + 1,2-dioctadecanoyl-sn-glycerol 3-phosphate → 1,2-Diacyl-sn-glycerol (dioctadecanoyl, n-C18:0) + Phosphate | periplasm | - | - | -
Cardiolipin synthase (periplasmic, n-C18:1) | 2 Phosphatidylglycerol (dioctadec-11-enoyl, n-C18:1) ⇌ Cardiolipin (tetraoctadec-11-enoyl, n-C18:1) + Glycerol | periplasm | - | k141_123_127 or k141_269_79 | -
Cardiolipin hydrolase (periplasm, n-C18:1) | Cardiolipin (tetraoctadec-11-enoyl, n-C18:1) + H2O → H+ + 1,2-dioctadec-11-enoyl-sn-glycerol 3-phosphate + Phosphatidylglycerol (dioctadec-11-enoyl, n-C18:1) | periplasm | - | - | -
Phosphatidate phosphatase (periplasmic, n-C18:1) | H2O + 1,2-dioctadec-11-enoyl-sn-glycerol 3-phosphate → 1,2-Diacyl-sn-glycerol (dioctadec-11-enoyl, n-C18:1) + Phosphate | periplasm | - | - | -
Phospholipase A1 (phosphatidylglycerol, n-C18:1) (periplasm) | H2O + Phosphatidylglycerol (dioctadec-11-enoyl, n-C18:1) → 2-Acyl-sn-glycero-3-phosphoglycerol (n-C18:1) + H+ + Octadecenoate (n-C18:1) | periplasm | - | - | -
Phosphatidylglycerol phosphate phosphatase (periplasm, n-C14:0) | H2O + Phosphatidylglycerophosphate (ditetradecanoyl, n-C14:0) → Phosphatidylglycerol (ditetradecanoyl, n-C14:0) + Phosphate | periplasm | - | k141_278_30 | -
Phosphatidylglycerol phosphate phosphatase (periplasm, n-C14:1) | H2O + Phosphatidylglycerophosphate (ditetradec-7-enoyl, n-C14:1) → Phosphatidylglycerol (ditetradec-7-enoyl, n-C14:1) + Phosphate | periplasm | - | k141_278_30 | -
Phosphatidylglycerol phosphate phosphatase (periplasm, n-C16:0) | H2O + Phosphatidylglycerophosphate (dihexadecanoyl, n-C16:0) → Phosphatidylglycerol (dihexadecanoyl, n-C16:0) + Phosphate | periplasm | 3.1.3.27 | k141_278_30 | -
Phosphatidylglycerol phosphate phosphatase (periplasm, n-C16:1) | H2O + Phosphatidylglycerophosphate (dihexadec-9-enoyl, n-C16:1) → Phosphatidylglycerol (dihexadec-9-enoyl, n-C16:1) + Phosphate | periplasm | 3.1.3.27 | k141_278_30 | -
Phosphatidylglycerol phosphate phosphatase (periplasm, n-C18:0) | H2O + Phosphatidylglycerophosphate (dioctadecanoyl, n-C18:0) → Phosphatidylglycerol (dioctadecanoyl, n-C18:0) + Phosphate | periplasm | 3.1.3.27 | k141_278_30 | -
Phosphatidylglycerol phosphate phosphatase (periplasm, n-C18:1) | H2O + Phosphatidylglycerophosphate (dioctadec-11-enoyl, n-C18:1) → Phosphatidylglycerol (dioctadec-11-enoyl, n-C18:1) + Phosphate | periplasm | 3.1.3.27 | k141_278_30 | -
Phospholipase A1 (phosphatidylethanolamine, n-C12:0) (periplasm) | H2O + Phosphatidylethanolamine (didodecanoyl, n-C12:0) → 2-Acyl-sn-glycero-3-phosphoethanolamine (n-C12:0) + Dodecanoate (n-C12:0) + H+ | periplasm | - | - | -
Phospholipase A1 (phosphatidylethanolamine, n-C14:0) (periplasm) | H2O + Phosphatidylethanolamine (ditetradecanoyl, n-C14:0) → 2-Acyl-sn-glycero-3-phosphoethanolamine (n-C14:0) + H+ + Tetradecanoate (n-C14:0) | periplasm | - | - | -
Phospholipase A1 (phosphatidylethanolamine, n-C14:1) (periplasm) | H2O + Phosphatidylethanolamine (ditetradec-7-enoyl, n-C14:1) → 2-Acyl-sn-glycero-3-phosphoethanolamine (n-C14:1) + H+ + Tetradecenoate (n-C14:1) | periplasm | - | - | -
Phospholipase A1 (phosphatidylethanolamine, n-C16:1) (periplasm) | H2O + Phosphatidylethanolamine (dihexadec-9enoyl, n-C16:1) → 2-Acyl-sn-glycero-3-phosphoethanolamine (n-C16:1) + H+ + Hexadecenoate (n-C16:1) | periplasm | - | - | -
Phospholipase A1 (phosphatidylethanolamine, n-C18:0) (periplasm) | H2O + Phosphatidylethanolamine (dioctadecanoyl, n-C18:0) → 2-Acyl-sn-glycero-3-phosphoethanolamine (n-C18:0) + H+ + Octadecanoate (n-C18:0) | periplasm | 3.1.1.32 | - | -
Phospholipase A1 (phosphatidylethanolamine, n-C18:1) (periplasm) | H2O + Phosphatidylethanolamine (dioctadec-11-enoyl, n-C18:1) → 2-Acyl-sn-glycero-3-phosphoethanolamine (n-C18:1) + H+ + Octadecenoate (n-C18:1) | periplasm | - | - | -

Subsystem: Glycerophospholipid metabolism